AGORA2 Lachnoclostridium nov ERR2221159: Cholesterol metabolism
Organism: Lachnoclostridium nov ERR2221159
4 reactions and 4 genes.
Reactions are grouped by the subsystem they have in other AGORA2 strains.

1. Dimethylallyltranstransferase, EC 2.5.1.1
   Dimethylallyl diphosphate + Isopentenyl diphosphate → Geranyl diphosphate + Diphosphate  (cytoplasm)
   Genes: ERR2221159.contigs.RAST.CDS.613 and unknown genes

2. Geranyltranstransferase, EC 2.5.1.10
   Geranyl diphosphate + Isopentenyl diphosphate → Farnesyl diphosphate + Diphosphate  (cytoplasm)
   Genes: unknown genes and ERR2221159.contigs.RAST.CDS.613 and unknown gene

3. Farnesyltranstransferase, EC 2.5.1.29
   Farnesyl diphosphate + Isopentenyl diphosphate → 2-trans,6-trans,10-trans-geranylgeranyl diphosphate(3-) + Diphosphate  (cytoplasm)
   Genes: ERR2221159.contigs.RAST.CDS.1788

4. Farnesyltranstransferase (Trans, Trans, Cis-Geranylgeranyl Diphosphate-Generating), EC 2.5.1.-
   Farnesyl diphosphate + Isopentenyl diphosphate → Diphosphate + trans,trans,cis-Geranylgeranyl diphosphate  (cytoplasm)
   Genes: ERR2221159.contigs.RAST.CDS.4659 or ERR2221159.contigs.RAST.CDS.2664